histamine degradation in an organism or community that the file does not name
Subsystem of Mada106 (Talon-Jost/SynCom), a genome-scale metabolic model of an organism or community that the file does not name. It holds 24 reactions and 13 genes.

1. 2,5-dioxopentanoate:NADP+ 5-oxidoreductase (rxn00196_c0), EC 1.2.1.26
   H2O + NADP + 2,5-Dioxopentanoate ⇌ 2 H+ + 2-Oxoglutarate + NADPH  (cytosol)
   Genes: gnl_DSMZ_unitig_0_quiver_consensus_1021411_1022826 or gnl_DSMZ_unitig_0_quiver_consensus_1032980_1034398 or gnl_DSMZ_unitig_0_quiver_consensus_1567961_1566486 or gnl_DSMZ_unitig_0_quiver_consensus_2459018_2457528 or gnl_DSMZ_unitig_0_quiver_consensus_2879809_2881311 or gnl_DSMZ_unitig_0_quiver_consensus_3071914_3070475 or gnl_DSMZ_unitig_0_quiver_consensus_3193510_3192083

2. Acetaldehyde:NAD+ oxidoreductase (rxn00506_c0), EC 1.2.1.5
   H2O + NAD + Acetaldehyde → 2 H+ + NADH + Acetate  (cytosol)
   Genes: gnl_DSMZ_unitig_0_quiver_consensus_1021363_1022832 or gnl_DSMZ_unitig_0_quiver_consensus_1032980_1034398 or gnl_DSMZ_unitig_0_quiver_consensus_1567961_1566486 or gnl_DSMZ_unitig_0_quiver_consensus_2459042_2457567 or gnl_DSMZ_unitig_0_quiver_consensus_2879809_2881311 or gnl_DSMZ_unitig_0_quiver_consensus_3071914_3070475

3. 3-aminopropanal:NAD+ oxidoreductase (rxn00653_c0), EC 1.2.1.19, 1.5.1.35
   2 H+ + NADH + beta-Alanine ⇌ H2O + NAD + 3-Aminopropanal  (cytosol)
   Genes: gnl_DSMZ_unitig_0_quiver_consensus_1021417_1022817 or gnl_DSMZ_unitig_0_quiver_consensus_1032980_1034398 or gnl_DSMZ_unitig_0_quiver_consensus_1567961_1566486 or gnl_DSMZ_unitig_0_quiver_consensus_2459042_2457567 or gnl_DSMZ_unitig_0_quiver_consensus_2879809_2881311 or gnl_DSMZ_unitig_0_quiver_consensus_3071914_3070475

4. D-Glyceraldehyde:NAD+ oxidoreductase (rxn01286_c0), EC 1.2.1.3, 1.1.1.70
   H2O + NAD + D-Glyceraldehyde → 2 H+ + NADH + Glycerate  (cytosol)
   Genes: gnl_DSMZ_unitig_0_quiver_consensus_1021411_1022826 or gnl_DSMZ_unitig_0_quiver_consensus_1032980_1034398 or gnl_DSMZ_unitig_0_quiver_consensus_1567961_1566486 or gnl_DSMZ_unitig_0_quiver_consensus_2879809_2881311 or gnl_DSMZ_unitig_0_quiver_consensus_3071914_3070475

5. 4-Aminobutyraldehyde:NAD+ oxidoreductase (rxn01459_c0), EC 1.2.1.3, 1.1.1.70
   H2O + NADP + 4-Aminobutanal → 2 H+ + NADPH + GABA  (cytosol)
   Genes: gnl_DSMZ_unitig_0_quiver_consensus_1021411_1022826 or gnl_DSMZ_unitig_0_quiver_consensus_1032980_1034398 or gnl_DSMZ_unitig_0_quiver_consensus_1567961_1566486 or gnl_DSMZ_unitig_0_quiver_consensus_2879809_2881311 or gnl_DSMZ_unitig_0_quiver_consensus_3071914_3070475

6. Tryptamine:oxygen oxidoreductase(deaminating)(flavin-containing) (rxn01564_c0), EC 1.4.3.4, 1.4.3.9
   H2O + O2 + Tryptamine → H2O2 + NH3 + Indoleacetaldehyde  (cytosol)
   Genes: gnl_DSMZ_unitig_0_quiver_consensus_1225161_1226444

7. Indole-3-acetaldehyde:NAD+ oxidoreductase (rxn01937_c0), EC 1.2.1.3, 1.1.1.70
   H2O + NAD + Indoleacetaldehyde ⇌ 2 H+ + NADH + Indoleacetate  (cytosol)
   Genes: gnl_DSMZ_unitig_0_quiver_consensus_1021411_1022826 or gnl_DSMZ_unitig_0_quiver_consensus_1032980_1034398 or gnl_DSMZ_unitig_0_quiver_consensus_1567961_1566486 or gnl_DSMZ_unitig_0_quiver_consensus_2879809_2881311 or gnl_DSMZ_unitig_0_quiver_consensus_3071914_3070475

8. 4-aminobutanal:NAD+ 1-oxidoreductase (rxn01851_c0), EC 1.2.1.19, 1.5.1.35
   H2O + NAD + 4-Aminobutanal → 2 H+ + NADH + GABA  (cytosol)
   Genes: gnl_DSMZ_unitig_0_quiver_consensus_1021417_1022817 or gnl_DSMZ_unitig_0_quiver_consensus_1032980_1034398 or gnl_DSMZ_unitig_0_quiver_consensus_1567961_1566486 or gnl_DSMZ_unitig_0_quiver_consensus_2879809_2881311 or gnl_DSMZ_unitig_0_quiver_consensus_3071914_3070475

9. 2-Propyn-1-al:NAD+ oxidoreductase (rxn02106_c0), EC 1.2.1.3, 1.1.1.70
   H2O + NAD + 2-Propyn-1-al ⇌ 2 H+ + NADH + Propynoate  (cytosol)
   Genes: gnl_DSMZ_unitig_0_quiver_consensus_1021411_1022826 or gnl_DSMZ_unitig_0_quiver_consensus_1032980_1034398 or gnl_DSMZ_unitig_0_quiver_consensus_1567961_1566486 or gnl_DSMZ_unitig_0_quiver_consensus_2879809_2881311 or gnl_DSMZ_unitig_0_quiver_consensus_3071914_3070475

10. D-Glucuronolactone:NAD+ oxidoreductase (rxn02122_c0), EC 1.2.1.3, 1.1.1.70
   2 H2O + NAD + Glucurone → 3 H+ + NADH + D-Glucarate  (cytosol)
   Genes: gnl_DSMZ_unitig_0_quiver_consensus_1021411_1022826 or gnl_DSMZ_unitig_0_quiver_consensus_1032980_1034398 or gnl_DSMZ_unitig_0_quiver_consensus_1567961_1566486 or gnl_DSMZ_unitig_0_quiver_consensus_2879809_2881311 or gnl_DSMZ_unitig_0_quiver_consensus_3071914_3070475

11. 4-Trimethylammoniobutanal:NAD+ 1-oxidoreductase (rxn02350_c0), EC 1.2.1.47
   H2O + NAD + 4-Trimethylammoniobutanal ⇌ 2 H+ + NADH + gamma-butyrobetaine  (cytosol)
   Genes: gnl_DSMZ_unitig_0_quiver_consensus_1021411_1022826 or gnl_DSMZ_unitig_0_quiver_consensus_1032977_1034404 or gnl_DSMZ_unitig_0_quiver_consensus_1567967_1566525 or gnl_DSMZ_unitig_0_quiver_consensus_2459018_2457528 or gnl_DSMZ_unitig_0_quiver_consensus_2879809_2881311 or gnl_DSMZ_unitig_0_quiver_consensus_3071914_3070475 or gnl_DSMZ_unitig_0_quiver_consensus_3193510_3192083

12. 3,4-Dihydroxyphenylacetaldehyde:NAD+ oxidoreductase (rxn02364_c0), EC 1.2.1.29
   H2O + NAD + Protocatechuatealdehyde ⇌ 2 H+ + NADH + Homoprotocatechuate  (cytosol)
   Genes: gnl_DSMZ_unitig_0_quiver_consensus_1021363_1022832 or gnl_DSMZ_unitig_0_quiver_consensus_1032980_1034398 or gnl_DSMZ_unitig_0_quiver_consensus_1567961_1566486 or gnl_DSMZ_unitig_0_quiver_consensus_2459042_2457567 or gnl_DSMZ_unitig_0_quiver_consensus_2879809_2881311 or gnl_DSMZ_unitig_0_quiver_consensus_3071914_3070475

13. (S)-Methylmalonate semialdehyde:NAD+ oxidoreductase (rxn02729_c0), EC 1.2.1.3, 1.1.1.70
   H2O + NAD + 3-Oxo-2-methylpropanoate ⇌ 2 H+ + NADH + Methylmalonate  (cytosol)
   Genes: gnl_DSMZ_unitig_0_quiver_consensus_1021411_1022826 or gnl_DSMZ_unitig_0_quiver_consensus_1032980_1034398 or gnl_DSMZ_unitig_0_quiver_consensus_1567961_1566486 or gnl_DSMZ_unitig_0_quiver_consensus_2879809_2881311 or gnl_DSMZ_unitig_0_quiver_consensus_3071914_3070475

14. Imidazole acetaldehyde:NAD+ oxidoreductase (rxn02853_c0), EC 1.2.1.3, 1.1.1.70
   H2O + NAD + Imidazole acetaldehyde ⇌ 2 H+ + NADH + 4-Imidazoleacetate  (cytosol)
   Genes: gnl_DSMZ_unitig_0_quiver_consensus_1021411_1022826 or gnl_DSMZ_unitig_0_quiver_consensus_1032980_1034398 or gnl_DSMZ_unitig_0_quiver_consensus_1567961_1566486 or gnl_DSMZ_unitig_0_quiver_consensus_2879809_2881311 or gnl_DSMZ_unitig_0_quiver_consensus_3071914_3070475

15. 3alpha,7alpha-Dihydroxy-5beta-cholestan-26-al:NAD+ oxidoreductase (rxn03106_c0), EC 1.2.1.3, 1.1.1.70
   H2O + NAD + 3alpha,7alpha-Dihydroxy-5beta-cholestan-26-al ⇌ 2 H+ + NADH + 3alpha,7alpha-Dihydroxy-5beta-cholestanate  (cytosol)
   Genes: gnl_DSMZ_unitig_0_quiver_consensus_1021411_1022826 or gnl_DSMZ_unitig_0_quiver_consensus_1032980_1034398 or gnl_DSMZ_unitig_0_quiver_consensus_1567961_1566486 or gnl_DSMZ_unitig_0_quiver_consensus_2879809_2881311 or gnl_DSMZ_unitig_0_quiver_consensus_3071914_3070475

16. 3,4-Dihydroxymandelaldehyde:NAD+ oxidoreductase (rxn03335_c0), EC 1.2.1.5
   H2O + NAD + 3,4-Dihydroxymandelaldehyde ⇌ 2 H+ + NADH + Dihydroxymandelic acid  (cytosol)
   Genes: gnl_DSMZ_unitig_0_quiver_consensus_1021363_1022832 or gnl_DSMZ_unitig_0_quiver_consensus_1032980_1034398 or gnl_DSMZ_unitig_0_quiver_consensus_1567961_1566486 or gnl_DSMZ_unitig_0_quiver_consensus_2459042_2457567 or gnl_DSMZ_unitig_0_quiver_consensus_2879809_2881311 or gnl_DSMZ_unitig_0_quiver_consensus_3071914_3070475

17. 3-Methoxy-4-hydroxyphenylglycolaldehyde:NAD+ oxidoreductase (rxn03343_c0), EC 1.2.1.5
   H2O + NAD + 3-Methoxy-4-hydroxyphenylglycolaldehyde ⇌ 2 H+ + NADH + Vanillylmandelic acid  (cytosol)
   Genes: gnl_DSMZ_unitig_0_quiver_consensus_1021363_1022832 or gnl_DSMZ_unitig_0_quiver_consensus_1032980_1034398 or gnl_DSMZ_unitig_0_quiver_consensus_1567961_1566486 or gnl_DSMZ_unitig_0_quiver_consensus_2459042_2457567 or gnl_DSMZ_unitig_0_quiver_consensus_2879809_2881311 or gnl_DSMZ_unitig_0_quiver_consensus_3071914_3070475

18. 5-Hydroxyindoleacetaldehyde:NAD+ oxidoreductase (rxn03354_c0), EC 1.2.1.3, 1.1.1.70
   H2O + NAD + 5-Hydroxyindoleacetaldehyde ⇌ 2 H+ + NADH + 5-Hydroxyindoleacetate  (cytosol)
   Genes: gnl_DSMZ_unitig_0_quiver_consensus_1021411_1022826 or gnl_DSMZ_unitig_0_quiver_consensus_1032980_1034398 or gnl_DSMZ_unitig_0_quiver_consensus_1567961_1566486 or gnl_DSMZ_unitig_0_quiver_consensus_2879809_2881311 or gnl_DSMZ_unitig_0_quiver_consensus_3071914_3070475

19. N4-Acetylaminobutanal:NAD+ oxidoreductase (rxn03423_c0), EC 1.2.1.3, 1.1.1.70
   H2O + NAD + N4-Acetylaminobutanal ⇌ 2 H+ + NADH + 4-Acetamidobutanoate  (cytosol)
   Genes: gnl_DSMZ_unitig_0_quiver_consensus_1021411_1022826 or gnl_DSMZ_unitig_0_quiver_consensus_1032980_1034398 or gnl_DSMZ_unitig_0_quiver_consensus_1567961_1566486 or gnl_DSMZ_unitig_0_quiver_consensus_2879809_2881311 or gnl_DSMZ_unitig_0_quiver_consensus_3071914_3070475

20. Chloroacetaldehyde:NAD+ oxidoreductase (rxn03598_c0), EC 1.2.1.3, 1.1.1.70
   H2O + NAD + 2-Chloroethanal ⇌ 2 H+ + NADH + Chloroacetic acid  (cytosol)
   Genes: gnl_DSMZ_unitig_0_quiver_consensus_1021411_1022826 or gnl_DSMZ_unitig_0_quiver_consensus_1032980_1034398 or gnl_DSMZ_unitig_0_quiver_consensus_1567961_1566486 or gnl_DSMZ_unitig_0_quiver_consensus_2879809_2881311 or gnl_DSMZ_unitig_0_quiver_consensus_3071914_3070475

21. Aldehyde:NAD+ oxidoreductase (rxn04234_c0), EC 1.2.1.3, 1.1.1.70
   H2O + NAD + Perillaldehyde ⇌ 2 H+ + NADH + Perillic acid  (cytosol)
   Genes: gnl_DSMZ_unitig_0_quiver_consensus_1021411_1022826 or gnl_DSMZ_unitig_0_quiver_consensus_1032980_1034398 or gnl_DSMZ_unitig_0_quiver_consensus_1567961_1566486 or gnl_DSMZ_unitig_0_quiver_consensus_2879809_2881311 or gnl_DSMZ_unitig_0_quiver_consensus_3071914_3070475

22. 1-octanal dehydrogenase (NAD+) (rxn09975_c0), EC 1.2.1.3, 1.1.1.70
   H2O + NAD + octanal ⇌ 2 H+ + NADH + octanoate  (cytosol)
   Genes: gnl_DSMZ_unitig_0_quiver_consensus_1021411_1022826 or gnl_DSMZ_unitig_0_quiver_consensus_1032980_1034398 or gnl_DSMZ_unitig_0_quiver_consensus_1567961_1566486 or gnl_DSMZ_unitig_0_quiver_consensus_2879809_2881311 or gnl_DSMZ_unitig_0_quiver_consensus_3071914_3070475

23. fatty aldehyde dehydrogenase (rxn19124_c0), EC 1.2.1.3, 1.1.1.70
   H2O + NAD + 1-Octanal ⇌ 2 H+ + NADH + octanoate  (cytosol)
   Genes: gnl_DSMZ_unitig_0_quiver_consensus_1021411_1022826 or gnl_DSMZ_unitig_0_quiver_consensus_1032980_1034398 or gnl_DSMZ_unitig_0_quiver_consensus_1567961_1566486 or gnl_DSMZ_unitig_0_quiver_consensus_2879809_2881311 or gnl_DSMZ_unitig_0_quiver_consensus_3071914_3070475

24. 3-Butyn-1-al:NAD+ oxidoreductase (rxn33160_c0), EC 1.2.1.3, 1.1.1.70
   H2O + NAD + 3-Butyn-1-al ⇌ 2 H+ + NADH + 3-Butynoate  (cytosol)
   Genes: gnl_DSMZ_unitig_0_quiver_consensus_1021411_1022826 or gnl_DSMZ_unitig_0_quiver_consensus_1032980_1034398 or gnl_DSMZ_unitig_0_quiver_consensus_1567961_1566486 or gnl_DSMZ_unitig_0_quiver_consensus_2879809_2881311 or gnl_DSMZ_unitig_0_quiver_consensus_3071914_3070475

Genes: gnl_DSMZ_unitig_0_quiver_consensus_1021411_1022826, gnl_DSMZ_unitig_0_quiver_consensus_1032980_1034398, gnl_DSMZ_unitig_0_quiver_consensus_1567961_1566486, gnl_DSMZ_unitig_0_quiver_consensus_2459018_2457528, gnl_DSMZ_unitig_0_quiver_consensus_2879809_2881311, gnl_DSMZ_unitig_0_quiver_consensus_3071914_3070475, gnl_DSMZ_unitig_0_quiver_consensus_3193510_3192083, gnl_DSMZ_unitig_0_quiver_consensus_1021363_1022832, gnl_DSMZ_unitig_0_quiver_consensus_2459042_2457567, gnl_DSMZ_unitig_0_quiver_consensus_1021417_1022817, gnl_DSMZ_unitig_0_quiver_consensus_1225161_1226444, gnl_DSMZ_unitig_0_quiver_consensus_1032977_1034404, gnl_DSMZ_unitig_0_quiver_consensus_1567967_1566525